Cofactor and Prosthetic Group Biosynthesis in Rhodopseudomonas palustris BisB18
Subsystem of KBase model GCF_000013745.1, a genome-scale metabolic model of Rhodopseudomonas palustris BisB18. It holds 5 reactions and 8 genes.
The model file names no subsystems; reactions are grouped by the subsystem or pathway that their identifiers have in BiGG, VMH, KEGG or MetaCyc, so a group may be only a fragment of its pathway.

1. Biotin synthase, EC 2.8.1.6
   S-Adenosyl-L-methionine + S + Dethiobiotin -> L-Methionine + H+ + BIOT + 5'-Deoxyadenosine  (cytosol)
   Genes: RPC_RS16245

2. 2C-methyl-D-erythritol 2,4 cyclodiphosphate dehydratase
   NADH + H+ + 2-C-methyl-D-erythritol2-4-cyclodiphosphate -> H2O + NAD + 1-Hydroxy-2-methyl-2-butenyl 4-diphosphate  (cytosol)
   Genes: RPC_RS02480

3. thiazole phosphate synthesis
   ATP + L-Tyrosine + L-Cysteine + 1-deoxy-D-xylulose5-phosphate -> H2O + CO2 + PPi + AMP + L-Alanine + 2 H+ + 4-Methyl-5--2-phosphoethyl-thiazole + 4-Hydroxy-benzylalcohol  (cytosol)
   Genes: RPC_RS25015 and RPC_RS25020 and RPC_RS10815 and RPC_RS10820 and RPC_RS14250

4. Cobalt-precorrin-2 C(20)-methyltransferase, EC 2.1.1.151
   S-Adenosyl-L-methionine + 2 H+ + Cobalt-precorrin 2 <-> S-Adenosyl-homocysteine + Cobalt-precorrin 3  (cytosol)
   Genes: RPC_RS09460

5. S-adenosylmethione:2-demethylmenaquinone methyltransferase
   S-Adenosyl-L-methionine + 2-Demethylmenaquinone 8 -> S-Adenosyl-homocysteine + H+ + Menaquinone 8  (cytosol)